One subsystem of AGORA2 Escherichia coli PA13, a genome-scale metabolic model of Escherichia coli PA13, version 2.01: 3 reactions and 1 gene.

1. Myo-Inositol 1-Phosphatase, EC 3.1.3.25
   H2O + 1D-myo-inositol 1-phosphate(2-) → myo-inositol + phosphate  (cytosol)
   Genes: BC07_RS09840

2. Myo-Inositol 3-Phosphatase, EC 3.1.3.25
   H2O + 1D-myo-inositol 3-phosphate(2-) → myo-inositol + phosphate  (cytosol)
   Genes: BC07_RS09840

3. Myo-Inositol 4-Phosphatase, EC 3.1.3.25
   H2O + 1D-myo-inositol 4-phosphate(2-) → myo-inositol + phosphate  (cytosol)
   Genes: BC07_RS09840

Subsystem: Inositol phosphate metabolism